TBepi3475 (joshamilton/Hamilton_acI_2017): Arginine and proline metabolism
Organism: an organism or community that the file does not name
9 reactions and 8 genes.
The model file names no subsystems; reactions are grouped by the subsystem or pathway that their identifiers have in BiGG, VMH, KEGG or MetaCyc, so a group may be only a fragment of its pathway.

1. ATP:L-glutamate 5-phosphotransferase, EC 2.7.2.11
   L-Glutamate ⇌ L-Glutamyl 5-phosphate  (cytosol)
   Genes: TBepi3475_CDS_1889

2. L-Glutamate-5-semialdehyde:NADP+ 5-oxidoreductase (phosphorylationg), EC 1.2.1.41
   L-Glutamyl 5-phosphate → L-Glutamate5-semialdehyde  (cytosol)
   Genes: TBepi3475_CDS_1503

3. 4-Aminobutyraldehyde:NAD+ oxidoreductase, EC 1.2.1.3
   4-Aminobutanal → GABA  (cytosol)
   Genes: TBepi3475_CDS_1053

4. Acetyl-CoA:L-glutamate N-acetyltransferase, EC 2.3.1.1
   L-Glutamate → N-Acetyl-L-glutamate  (cytosol)
   Genes: TBepi3475_CDS_954

5. N2-Acetyl-L-ornithine:L-glutamate N-acetyltransferase, EC 2.3.1.35
   L-Glutamate + N-Acetylornithine ⇌ Ornithine + N-Acetyl-L-glutamate  (cytosol)
   Genes: TBepi3475_CDS_954

6. Carbamoyl-phosphate:L-ornithine carbamoyltransferase, EC 2.1.3.3
   Ornithine + Carbamoylphosphate → Citrulline  (cytosol)
   Genes: TBepi3475_CDS_1520

7. ATP:N-acetyl-L-glutamate 5-phosphotransferase, EC 2.7.2.8
   N-Acetyl-L-glutamate ⇌ n-acetylglutamyl-phosphate  (cytosol)
   Genes: TBepi3475_CDS_955

8. N-Acetyl-L-glutamate-5-semialdehyde:NADP+ 5-oxidoreductase, EC 1.2.1.38
   n-acetylglutamyl-phosphate → 2-Acetamido-5-oxopentanoate  (cytosol)
   Genes: TBepi3475_CDS_953

9. 4-aminobutanal:NAD+ 1-oxidoreductase, EC 1.2.1.-, 1.2.1.19, 1.2.1.3
   4-Aminobutanal → GABA  (cytosol)
   Genes: TBepi3475_CDS_1288 or TBepi3475_CDS_1053

Genes: TBepi3475_CDS_1503, TBepi3475_CDS_1889, TBepi3475_CDS_1053, TBepi3475_CDS_954, TBepi3475_CDS_953, TBepi3475_CDS_1288, TBepi3475_CDS_1520, TBepi3475_CDS_955